Model Exported from COBRA Toolbox (emilpaulitz/PCM): MetaCyc:NAD(P)/NADPH interconversion
Organism: an organism or community that the file does not name
3 reactions and 6 genes.

reaction | equation | compartment | EC | gene rule | PMID
R00112: NADPH:NAD+ oxidoreductase | NAD+ + NADPH <=> NADH + NADP+ | chloroplast | - | - | -
R00118: NADP+ 2'-phosphohydrolase | H2O, water + NADP+ => NAD+ + Orthophosphate | chloroplast | 3.1.3.108 | lcl_NC_052613.1_prot_XP_010043569.2_2902 | -
R00105: ATP:NADH 2'-phosphotransferase | Adenosine 5-triphosphate + NADH => NADPH + Adenosine 5-diphosphate + H+, proton | chloroplast | 2.7.1.86 | Potri.001G256100 or Potri.009G051500 or Potri.T085300 or Potri.011G104400 or Potri.T085900 | -

Genes: lcl_NC_052613.1_prot_XP_010043569.2_2902, Potri.001G256100, Potri.009G051500, Potri.T085300, Potri.011G104400, Potri.T085900